Generated by homology with MetaCyc database (JunGeng/Microbiota-D3): 3-hydroxypropanoate cycle
Organism: Clostridium sp. HGF2
3 reactions and 4 genes.

reaction | equation | compartment | EC | gene rule | PMID
carbonic anhydrase;carbonate dehydratase;beta-carbonic anhydrase | hydrogencarbonate + H+ <-> CO2 + H2O | system | 4.2.1.1 | WP_009587590.1 | 2433278
acetyl-CoA carboxyltransferase;acetyl-CoA carboxylase;acetyl-CoA carboxytransferase;acetyl/propionyl-coa carboxylase alpha chain;Biotin carboxylase;acetyl CoA carboxytransferase | acetyl-CoA + a [BCCP dimer]-N6-carboxybiotinyl-L-lysine -> malonyl-CoA + a [BCCP dimer]-N6-biotinyl-L-lysine | system | 2.1.3.15 | WP_008817875.1 or WP_009588624.1 | -
biotin carboxylase;Biotin carboxylase | ATP + hydrogencarbonate + a [BCCP dimer]-N6-biotinyl-L-lysine -> ADP + H+ + phosphate + a [BCCP dimer]-N6-carboxybiotinyl-L-lysine | system | 6.3.4.14 | WP_009588564.1 | -

Genes: WP_009587590.1, WP_008817875.1, WP_009588624.1, WP_009588564.1